Pathway: Nucleotide metabolism - Sphingobacterium faecium
KEGG pathway sfae01232
Organism: Sphingobacterium faecium (Prokaryotes > Bacteria > Bacteroidota > Sphingobacterium)
Derived from the reference map by orthology, which does not show that the pathway is active here.
Class: Pathway map

Deoxyribonucleotide biosynthesis, ADP/GDP/CDP/UDP => dATP/dGTP/dCTP/dUTP (module M00053, complete in this genome):
1. ADP => dADP. dADP + Thioredoxin disulfide + H2O <=> Thioredoxin + ADP (R02017, EC 1.17.4.1). Catalysed by ribonucleoside-diphosphate reductase alpha chain: nrdE (MUK51_21150); ribonucleoside-diphosphate reductase beta chain: nrdF (MUK51_21145).
2. dADP <=> dATP. ATP + dADP <=> ADP + dATP (R01137, EC 2.7.4.6). Catalysed by nucleoside-diphosphate kinase: MUK51_17140.
3. New starting compound: GDP => dGDP. dGDP + Thioredoxin disulfide + H2O <=> GDP + Thioredoxin (R02019, EC 1.17.4.1). Catalysed by ribonucleoside-diphosphate reductase alpha chain: nrdE; ribonucleoside-diphosphate reductase beta chain: nrdF.
4. dGDP <=> dGTP. ATP + dGDP <=> ADP + dGTP (R01857, EC 2.7.4.6). Catalysed by nucleoside-diphosphate kinase: MUK51_17140.
5. New starting compound: CDP => dCDP. dCDP + Thioredoxin disulfide + H2O <=> Thioredoxin + CDP (R02024, EC 1.17.4.1). Catalysed by ribonucleoside-diphosphate reductase alpha chain: nrdE; ribonucleoside-diphosphate reductase beta chain: nrdF.
6. dCDP <=> dCTP. ATP + dCDP <=> ADP + dCTP (R02326, EC 2.7.4.6). Catalysed by nucleoside-diphosphate kinase: MUK51_17140.
7. New starting compound: UDP <=> dUDP. dUDP + Thioredoxin disulfide + H2O <=> Thioredoxin + UDP (R02018, EC 1.17.4.1). Catalysed by ribonucleoside-diphosphate reductase alpha chain: nrdE; ribonucleoside-diphosphate reductase beta chain: nrdF.
8. dUDP <=> dUTP. ATP + dUDP <=> ADP + dUTP (R02331, EC 2.7.4.6). Catalysed by nucleoside-diphosphate kinase: MUK51_17140.

Guanine ribonucleotide biosynthesis, IMP => GDP,GTP (module M00050, complete in this genome):
1. IMP => Xanthosine 5'-phosphate. IMP + NAD+ + H2O <=> Xanthosine 5'-phosphate + NADH + H+ (R01130, EC 1.1.1.205). Catalysed by IMP dehydrogenase: guaB (MUK51_03810).
2. Xanthosine 5'-phosphate => GMP. ATP + Xanthosine 5'-phosphate + Ammonia <=> AMP + Diphosphate + GMP (R01230, EC 6.3.5.2). Catalysed by GMP synthase (glutamine-hydrolysing): guaA (MUK51_10245). Alternatively: ATP + Xanthosine 5'-phosphate + L-Glutamine + H2O <=> AMP + Diphosphate + GMP + L-Glutamate (R01231, EC 6.3.5.2). Catalysed by GMP synthase (glutamine-hydrolysing): guaA.
3. GMP <=> GDP. ATP + GMP <=> ADP + GDP (R00332, EC 2.7.4.8). Catalysed by guanylate kinase: gmk (MUK51_18020).
4. GDP <=> GTP. ATP + GDP <=> ADP + GTP (R00330, EC 2.7.4.6). Catalysed by nucleoside-diphosphate kinase: MUK51_17140.

Pyrimidine ribonucleotide biosynthesis, UMP => UDP/UTP,CDP/CTP (module M00052, complete in this genome):
1. UMP <=> UDP. ATP + UMP <=> ADP + UDP (R00158, EC 2.7.4.22). Catalysed by uridylate kinase: pyrH (MUK51_14995).
2. UDP <=> UTP. ATP + UDP <=> ADP + UTP (R00156, EC 2.7.4.6). Catalysed by nucleoside-diphosphate kinase: MUK51_17140.
3. UTP => CTP. ATP + UTP + Ammonia <=> ADP + Orthophosphate + CTP (R00571, EC 6.3.4.2). Catalysed by CTP synthase: MUK51_01685. Alternatively: ATP + UTP + L-Glutamine + H2O <=> ADP + Orthophosphate + CTP + L-Glutamate (R00573, EC 6.3.4.2). Catalysed by CTP synthase: MUK51_01685.
4. CTP <=> CDP. ATP + CDP <=> ADP + CTP (R00570, EC 2.7.4.6). Catalysed by nucleoside-diphosphate kinase: MUK51_17140.

Adenine ribonucleotide biosynthesis, IMP => ADP,ATP (module M00049, complete in this genome):
1. IMP => N6-(1,2-Dicarboxyethyl)-AMP. GTP + IMP + L-Aspartate <=> GDP + Orthophosphate + N6-(1,2-Dicarboxyethyl)-AMP (R01135, EC 6.3.4.4). Catalysed by adenylosuccinate synthase: MUK51_06920.
2. N6-(1,2-Dicarboxyethyl)-AMP => AMP. N6-(1,2-Dicarboxyethyl)-AMP <=> Fumarate + AMP (R01083, EC 4.3.2.2). Catalysed by adenylosuccinate lyase: purB (MUK51_01435).
3. AMP <=> ADP. ATP + AMP <=> 2 ADP (R00127, EC 2.7.4.3). Catalysed by adenylate kinase: MUK51_10485.
4. ADP <=> ATP. ATP + NDP <=> ADP + Nucleoside triphosphate (R00331, EC 2.7.4.6). Catalysed by nucleoside-diphosphate kinase: MUK51_17140.

Pyrimidine deoxyribonucleotide biosynthesis, UDP => dTTP (module M00938, partly present):
1. UDP <=> dUDP. Reaction R02018 (nrdE, nrdF), as in step 7 of module M00053.
2. dUDP <=> dUTP. Reaction R02331 (MUK51_17140), as in step 8 of module M00053.
3. dUTP => dUMP. Reaction R02100. No gene is listed for this step.
4. dUMP => dTMP. dUMP + 5,10-Methylenetetrahydrofolate <=> Dihydrofolate + dTMP (R02101, EC 2.1.1.45). Catalysed by thymidylate synthase: MUK51_14125.
5. dTMP => dTDP. Reaction R02094. No gene is listed for this step.
6. dTDP <=> dTTP. ATP + dTDP <=> ADP + dTTP (R02093, EC 2.7.4.6). Catalysed by nucleoside-diphosphate kinase: MUK51_17140.

Guanine ribonucleotide degradation, GMP => Urate (module M00959, partly present):
1. GMP => Guanosine. GMP + H2O <=> Guanosine + Orthophosphate (R01227, EC 3.1.3.5). Catalysed by 5'-nucleotidase: MUK51_04060; 5'/3'-nucleotidase: surE (MUK51_04980), surE (MUK51_17975).
2. Guanosine <=> Guanine. Guanosine + Orthophosphate <=> Guanine + alpha-D-Ribose 1-phosphate (R02147, EC 2.4.2.1). Catalysed by purine-nucleoside phosphorylase: MUK51_20580.
3. Guanine => Xanthine. Reaction R01676. No gene is listed for this step.
4. Xanthine => Urate. Reaction R02103 or R02107. No gene is listed for this step.

Further reactions:
* IMP => Inosine. IMP + H2O <=> Inosine + Orthophosphate (R01126, EC 3.1.3.5). Catalysed by 5'-nucleotidase: MUK51_04060; 5'/3'-nucleotidase: surE.
* AMP => Adenosine. AMP + H2O <=> Adenosine + Orthophosphate (R00183, EC 3.1.3.5). Catalysed by 5'-nucleotidase: MUK51_04060; 5'/3'-nucleotidase: surE.
* Inosine <=> Hypoxanthine. Inosine + Orthophosphate <=> Hypoxanthine + alpha-D-Ribose 1-phosphate (R01863, EC 2.4.2.1). Catalysed by purine-nucleoside phosphorylase: MUK51_20580.
* AMP => Adenine. AMP + H2O <=> Adenine + D-Ribose 5-phosphate (R00182, EC 3.2.2.4). Catalysed by AMP nucleosidase: MUK51_11220.
* Adenine <=> AMP. AMP + Diphosphate <=> Adenine + 5-Phospho-alpha-D-ribose 1-diphosphate (R00190, EC 2.4.2.7). Catalysed by adenine phosphoribosyltransferase: MUK51_10680.
* Hypoxanthine => IMP. IMP + Diphosphate <=> Hypoxanthine + 5-Phospho-alpha-D-ribose 1-diphosphate (R01132, EC 2.4.2.8). Catalysed by hypoxanthine phosphoribosyltransferase: hpt (MUK51_20735).
* dGTP => Deoxyguanosine. dGTP + H2O <=> Deoxyguanosine + Triphosphate (R01856, EC 3.1.5.1). Catalysed by dGTPase: MUK51_16130.
* dGMP => Deoxyguanosine. dGMP + H2O <=> Deoxyguanosine + Orthophosphate (R01968, EC 3.1.3.5). Catalysed by 5'-nucleotidase: MUK51_04060; 5'/3'-nucleotidase: surE.
* Deoxyguanosine <=> Guanine. Deoxyguanosine + Orthophosphate <=> Guanine + 2-Deoxy-D-ribose 1-phosphate (R01969, EC 2.4.2.1). Catalysed by purine-nucleoside phosphorylase: MUK51_20580.
* Guanine => GMP. GMP + Diphosphate <=> Guanine + 5-Phospho-alpha-D-ribose 1-diphosphate (R01229, EC 2.4.2.8). Catalysed by hypoxanthine phosphoribosyltransferase: hpt.
* dGMP <=> dGDP. ATP + dGMP <=> ADP + dGDP (R02090, EC 2.7.4.8). Catalysed by guanylate kinase: gmk.
* Uracil => UMP. UMP + Diphosphate <=> Uracil + 5-Phospho-alpha-D-ribose 1-diphosphate (R00966, EC 2.4.2.9). Catalysed by uracil phosphoribosyltransferase: upp (MUK51_15945); pyrimidine operon attenuation protein / uracil phosphoribosyltransferase: pyrR (MUK51_00760), MUK51_01360.
* UMP => Uridine. UMP + H2O <=> Uridine + Orthophosphate (R00963, EC 3.1.3.5). Catalysed by 5'-nucleotidase: MUK51_04060; 5'/3'-nucleotidase: surE.
* Uridine => UMP. ATP + Uridine <=> ADP + UMP (R00964, EC 2.7.1.48). Catalysed by uridine kinase: MUK51_10605.
* Uridine => UMP. GTP + Uridine <=> GDP + UMP (R00968, EC 2.7.1.48). Catalysed by uridine kinase: MUK51_10605.
* Uridine <=> Uracil. Uridine + Orthophosphate <=> Uracil + alpha-D-Ribose 1-phosphate (R01876, EC 2.4.2.3). Catalysed by uridine phosphorylase: MUK51_03740.
* CMP => Cytidine. CMP + H2O <=> Cytidine + Orthophosphate (R00511, EC 3.1.3.5). Catalysed by 5'-nucleotidase: MUK51_04060; 5'/3'-nucleotidase: surE.
* Cytidine => CMP. ATP + Cytidine <=> ADP + CMP (R00513, EC 2.7.1.48). Catalysed by uridine kinase: MUK51_10605.
* CMP <=> CDP. ATP + CMP <=> ADP + CDP (R00512, EC 2.7.4.25). Catalysed by CMP/dCMP kinase: cmk (MUK51_04370).
* Cytidine => CMP. GTP + Cytidine <=> GDP + CMP (R00517, EC 2.7.1.48). Catalysed by uridine kinase: MUK51_10605.
* dUMP => Deoxyuridine. dUMP + H2O <=> Deoxyuridine + Orthophosphate (R02102, EC 3.1.3.5). Catalysed by 5'-nucleotidase: MUK51_04060; 5'/3'-nucleotidase: surE.
* Deoxyuridine => dUMP. ATP + Deoxyuridine <=> ADP + dUMP (R02099, EC 2.7.1.21). Catalysed by thymidine kinase: MUK51_13450.
* dCMP => Deoxycytidine. dCMP + H2O <=> Deoxycytidine + Orthophosphate (R01664, EC 3.1.3.5). Catalysed by 5'-nucleotidase: MUK51_04060; 5'/3'-nucleotidase: surE.
* Deoxycytidine => dCMP. ATP + Deoxycytidine <=> ADP + dCMP (R01666, EC 2.7.1.74). Catalysed by deoxyadenosine/deoxycytidine kinase: MUK51_09530.
* dCMP <=> dCDP. ATP + dCMP <=> ADP + dCDP (R01665, EC 2.7.4.25). Catalysed by CMP/dCMP kinase: cmk.
* dCTP => dUTP. dCTP + H2O <=> dUTP + Ammonia (R02325, EC 3.5.4.13). Catalysed by dCTP deaminase: dcd (MUK51_18900).
* dTMP => Thymidine. dTMP + H2O <=> Thymidine + Orthophosphate (R01569, EC 3.1.3.5). Catalysed by 5'-nucleotidase: MUK51_04060; 5'/3'-nucleotidase: surE.
* Thymidine => dTMP. ATP + Thymidine <=> ADP + dTMP (R01567, EC 2.7.1.21). Catalysed by thymidine kinase: MUK51_13450.
* dTTP => dTMP. dTTP + H2O <=> dTMP + Diphosphate (R11323, EC 3.6.1.-). Catalysed by nucleoside triphosphate pyrophosphatase: MUK51_15175.
* Adenosine <=> Adenine. Adenosine + Orthophosphate <=> Adenine + alpha-D-Ribose 1-phosphate (R01561, EC 2.4.2.1). Catalysed by purine-nucleoside phosphorylase: MUK51_20580.
* Xanthine => Xanthosine 5'-phosphate. Xanthosine 5'-phosphate + Diphosphate <=> Xanthine + 5-Phospho-alpha-D-ribose 1-diphosphate (R02142, EC 2.4.2.8). Catalysed by hypoxanthine phosphoribosyltransferase: hpt.
* Xanthosine 5'-phosphate => Xanthosine. Xanthosine 5'-phosphate + H2O <=> Xanthosine + Orthophosphate (R02719, EC 3.1.3.5). Catalysed by 5'-nucleotidase: MUK51_04060; 5'/3'-nucleotidase: surE.
* Xanthosine <=> Xanthine. Xanthosine + Orthophosphate <=> Xanthine + alpha-D-Ribose 1-phosphate (R02297, EC 2.4.2.1). Catalysed by purine-nucleoside phosphorylase: MUK51_20580.
* UTP => UMP. UTP + H2O <=> UMP + Diphosphate (R00662, EC 3.6.1.-). Catalysed by nucleoside triphosphate pyrophosphatase: MUK51_15175.
* CTP => CMP. CTP + H2O <=> CMP + Diphosphate (R00515, EC 3.6.1.-). Catalysed by nucleoside triphosphate pyrophosphatase: MUK51_15175.
* XTP => Xanthosine 5'-phosphate. XTP + H2O <=> Xanthosine 5'-phosphate + Diphosphate (R02720, EC 3.6.1.66). Catalysed by XTP/dITP diphosphohydrolase: rdgB (MUK51_15335).
* dIDP <=> dITP. ATP + dIDP <=> ADP + dITP (R03530, EC 2.7.4.6). Catalysed by nucleoside-diphosphate kinase: MUK51_17140.
* dITP => 2'-Deoxyinosine 5'-phosphate. dITP + H2O <=> 2'-Deoxyinosine 5'-phosphate + Diphosphate (R03531, EC 3.6.1.66). Catalysed by XTP/dITP diphosphohydrolase: rdgB.
* 2'-Deoxyinosine 5'-phosphate => Deoxyinosine. 2'-Deoxyinosine 5'-phosphate + H2O <=> Deoxyinosine + Orthophosphate (R12958, EC 3.1.3.5). Catalysed by 5'-nucleotidase: MUK51_04060; 5'/3'-nucleotidase: surE.
* Deoxyinosine <=> Hypoxanthine. Deoxyinosine + Orthophosphate <=> Hypoxanthine + 2-Deoxy-D-ribose 1-phosphate (R02748, EC 2.4.2.1). Catalysed by purine-nucleoside phosphorylase: MUK51_20580.
* IDP <=> ITP. ATP + IDP <=> ADP + ITP (R00722, EC 2.7.4.6). Catalysed by nucleoside-diphosphate kinase: MUK51_17140.
* dAMP <=> dADP. ATP + dAMP <=> ADP + dADP (R01547, EC 2.7.4.3). Catalysed by adenylate kinase: MUK51_10485.
* dAMP => Deoxyadenosine. dAMP + H2O <=> Deoxyadenosine + Orthophosphate (R02088, EC 3.1.3.5). Catalysed by 5'-nucleotidase: MUK51_04060; 5'/3'-nucleotidase: surE.
* Deoxyadenosine => dAMP. ATP + Deoxyadenosine <=> ADP + dAMP (R02089, EC 2.7.1.76). Catalysed by deoxyadenosine/deoxycytidine kinase: MUK51_09530.
* Deoxyadenosine <=> Adenine. Deoxyadenosine + Orthophosphate <=> Adenine + 2-Deoxy-D-ribose 1-phosphate (R02557, EC 2.4.2.1). Catalysed by purine-nucleoside phosphorylase: MUK51_20580.

Modules complete in this genome:
* Adenine ribonucleotide biosynthesis, IMP => ADP,ATP (M00049)
* Guanine ribonucleotide biosynthesis, IMP => GDP,GTP (M00050)
* Pyrimidine ribonucleotide biosynthesis, UMP => UDP/UTP,CDP/CTP (M00052)
* Deoxyribonucleotide biosynthesis, ADP/GDP/CDP/UDP => dATP/dGTP/dCTP/dUTP (M00053)
